One subsystem of 272563.120.PATRIC.KEGGprot.bhi (csbl/cdifficile_diet_interactions), a genome-scale metabolic model of an organism or community that the file does not name: 5 reactions and 5 genes.
The model file names no subsystems; reactions are grouped by the subsystem or pathway that their identifiers have in BiGG, VMH, KEGG or MetaCyc, so a group may be only a fragment of its pathway.
Gene identifiers with a prefix, such as cdf:CD630_10040, appear to be sequence matches in KEGG and can belong to other species.

1. Fumarate Hydratase, EC 4.2.1.2
   L-Malate ⇌ Fumarate + H2O  (cytosol)
   Genes: cdf:CD630_10040 or cdf:CD630_10030

2. Complex_II, EC 1.3.5.1
   Succinate + Q ⇌ QH2 + Fumarate  (cytosol)
   Genes: abae:CL176_02520

3. Pyruvic Carboxylase, EC 6.4.1.1
   H2CO3 + ATP + Pyruvate → Oxaloacetate + ADP + Phosphate + H+  (cytosol)
   Genes: cdf:CD630_00210

4. Aconitate Hydratase, EC 4.2.1.3, 4.2.1.4
   Citrate ⇌ H2O + cis-Aconitate  (cytosol)
   Genes: cdf:CD630_08330

5. Aconitate Hydratase, Cytoplasmic, Putative / Citrate Hydro-Lyase/Aconitase, Putative, EC 4.2.1.3
   cis-Aconitate + H2O ⇌ Isocitrate  (cytosol)
   Genes: cdf:CD630_08330

Subsystem: Citrate cycle (TCA cycle)